One subsystem of filtered-Reactions.tbl (DriesClose/Validation-PaRMMoSaHN), a genome-scale metabolic model of an organism or community that the file does not name: 9 reactions and 5 genes.

1. D-fructose-1,6-bisphosphate D-glyceraldehyde-3-phosphate-lyase (glycerone-phosphate-forming), EC 4.1.2.13, 4.1.2.7
   D-fructose-1,6-bisphosphate <=> Glycerone-phosphate + Glyceraldehyde3-phosphate  (cytosol)
   Genes: BPNJPA_01230
   KEGG R01068; MetaNetX MNXR99459

2. D-glyceraldehyde-3-phosphate aldose-ketose-isomerase, EC 5.3.1.1
   Glyceraldehyde3-phosphate <=> Glycerone-phosphate  (cytosol)
   Genes: BPNJPA_06125
   KEGG R01015; MetaNetX MNXR104918

3. Sedoheptulose 1,7-bisphosphate D-glyceraldehyde-3-phosphate-lyase, EC 4.1.2.13, 4.1.2.7
   Sedoheptulose 1,7-bisphosphate <=> Glycerone-phosphate + D-Erythrose4-phosphate  (cytosol)
   Genes: BPNJPA_01230
   KEGG R01829; MetaNetX MNXR99461

4. D-Fructose 1-phosphate D-glyceraldehyde-3-phosphate-lyase, EC 4.1.2.13, 4.1.2.7
   D-fructose-1-phosphate <=> Glycerone-phosphate + D-Glyceraldehyde  (cytosol)
   Genes: BPNJPA_01230
   KEGG R02568; MetaNetX MNXR99460

5. beta-D-fructose-1,6-bisphosphate D-glyceraldehyde-3-phosphate-lyase (glycerone-phosphate-forming), EC 4.1.2.13, 4.1.2.7
   1,6-di-O-phosphonato-beta-D-fructofuranose <=> Glycerone-phosphate + Glyceraldehyde3-phosphate  (cytosol)
   Genes: BPNJPA_01230

6. ATP:3-phospho-D-glycerate 1-phosphotransferase, EC 2.7.2.3
   ATP + 3-Phosphoglycerate <=> ADP + 1,3-Bisphospho-D-glycerate  (cytosol)
   Genes: BPNJPA_06120
   KEGG R01512; MetaNetX MNXR102538

7. D-Glyceraldehyde-3-phosphate:NADP+ oxidoreductase(phosphorylating), EC 1.2.1.13
   H+ + NADPH + 1,3-Bisphospho-D-glycerate => Phosphate + NADP + Glyceraldehyde3-phosphate  (cytosol)
   Genes: BPNJPA_06115
   KEGG R01063; MetaNetX MNXR100041

8. D-Ribulose-5-phosphate 3-epimerase, EC 5.1.3.1
   D-Ribulose5-phosphate <=> D-Xylulose5-phosphate  (cytosol)
   Genes: BPNJPA_04385
   KEGG R01529; MetaNetX MNXR104083

9. Ribulose Phosphate 3 Epimerase, EC 5.1.3.1
   L-ribulose-5-phosphate <=> L-Xylulose 5-phosphate  (cytosol)
   Genes: BPNJPA_04385

Subsystem: Calvin-Benson-Bassham cycle